Glycosylphosphatidylinositol (GPI)-anchor biosynthesis in Yarrowia lipolytica
Subsystem of v4.1.2 (Halion1/dFBA-Y.lipo), a genome-scale metabolic model of Yarrowia lipolytica. It holds 7 reactions and 9 genes.

- 6-(N-acetyl-alpha-D-glucosaminyl)-1-phosphatidyl-1D-myo-inositol + H2O ⇌ 6-(alpha-D-glucosaminyl)-1-phosphatidyl-1D-myo-inositol + acetate + H+ in the endoplasmic reticulum. GPI-anchor assembly, step 2 (EC 3.5.1.89), encoded by YALI0E21934g. PMID 10085243. Reaction included due to orthology with S. cerevisiae gene, added by getModelFromHomology
- 6-(alpha-D-glucosaminyl)-1-phosphatidyl-1D-myo-inositol + palmitoyl-CoA ⇌ 6-(alpha-D-glucosaminyl)-O-acyl-1-phosphatidyl-1D-myo-inositol + CoA in the endoplasmic reticulum. acylation of GPI inositol at 2 position, GPI-anchor assembly, step 3 (EC 2.3.-.-), encoded by YALI0C23793g. PMID 12714589. Reaction included due to orthology and bidirectional BLAST with S. cerevisiae gene, added by getModelFromHomology
- 6-(alpha-D-glucosaminyl)-O-acyl-1-phosphatidyl-1D-myo-inositol + dolichyl D-mannosyl phosphate ⇌ 6-O-[alpha-D-mannosyl-(1-4)-alpha-D-glucosaminyl]-O-acyl-1-phosphatidyl-1D-myo-inositol + dolichyl phosphate in the endoplasmic reticulum. GPI-anchor assembly, step 5 (EC 2.4.1.-), encoded by YALI0E17391g and YALI0A20922g. PMID 11102867. Reaction included due to orthology and bidirectional BLAST with S. cerevisiae gene, added by getModelFromHomology, manual curated grRules
- 6-O-[alpha-D-mannosyl-(1-4)-alpha-D-glucosaminyl]-O-acyl-1-phosphatidyl-1D-myo-inositol + phosphatidylethanolamine ⇌ 6-O-{2-O-[(2-aminoethyl)phosphoryl]-alpha-D-mannosyl-(1-4)-alpha-D-glucosaminyl}-O-acyl-1-phosphatidyl-1D-myo-inositol in the endoplasmic reticulum. GPI-anchor assembly, step 6 (EC 2.-.-.-), encoded by YALI0F20570g. PMID 11102867. Reaction included due to orthology and bidirectional BLAST with S. cerevisiae gene, added by getModelFromHomology
- dolichyl D-mannosyl phosphate + 6-O-{2-O-[(2-aminoethyl)phosphoryl]-alpha-D-mannosyl-(1-4)-alpha-D-glucosaminyl}-O-acyl-1-phosphatidyl-1D-myo-inositol ⇌ dolichyl phosphate + 6-O-{alpha-D-mannosyl-(1-6)-2-O-[(2-aminoethyl)phosphoryl]-alpha-D-mannosyl-(1-4)-alpha-D-glucosaminyl}-O-acyl-1-phosphatidyl-1D-myo-inositol in the endoplasmic reticulum. GPI-anchor assembly, step 7 (EC 2.4.1.-), encoded by YALI0F11649g. PMID 15623507. Reaction curated in iYali4.0
- 6-O-{alpha-D-mannosyl-(1-6)-2-O-[(2-aminoethyl)phosphoryl]-alpha-D-mannosyl-(1-4)-alpha-D-glucosaminyl}-O-acyl-1-phosphatidyl-1D-myo-inositol + dolichyl D-mannosyl phosphate ⇌ 6-O-{alpha-D-mannosyl-(1-2)-alpha-D-mannosyl-(1-6)-2-O-[(2-aminoethyl)phosphoryl]-alpha-D-mannosyl-(1-4)-alpha-D-glucosaminyl}-O-acyl-1-phosphatidyl-1D-myo-inositol in the endoplasmic reticulum. GPI-anchor assembly, step 8 (EC 2.4.1.-), encoded by YALI0D04202g. PMID 11102867. Reaction included due to orthology with S. cerevisiae gene, added by getModelFromHomology
- 6-O-{alpha-D-mannosyl-(1-2)-alpha-D-mannosyl-(1-6)-2-O-[(2-aminoethyl)phosphoryl]-alpha-D-mannosyl-(1-4)-alpha-D-glucosaminyl}-O-acyl-1-phosphatidyl-1D-myo-inositol + phosphatidylethanolamine ⇌ 6-[6-(2-aminoethylphosphoryl)-alpha-mannosyl-(1-6)-2-(2-aminoethylphosphoryl)-alpha-mannosyl-(1-6)-alpha-2-(2-aminoethylphosphoryl)mannosyl-(1-4)-alpha-glucosaminyl]-O-acyl-1-phosphatidyl-1D-myo-inositol + diglyceride in the endoplasmic reticulum. GPI-anchor assembly, step 9 (EC 2.-.-.-), encoded by YALI0E03960g or YALI0E12089g. PMID 10793139. Reaction included due to orthology with S. cerevisiae gene, added by getModelFromHomology

Genes: YALI0C23793g, YALI0E21934g, YALI0E17391g, YALI0A20922g, YALI0F20570g, YALI0F11649g, YALI0D04202g, YALI0E03960g, YALI0E12089g